AGORA2 Bacillus atrophaeus ATCC 49822 1: Arginine and proline metabolism
Organism: Bacillus atrophaeus ATCC 49822 1
34 reactions and 41 genes.

reaction | equation | compartment | EC | gene rule | PMID
1P4H2CBXLAH: 1-Pyrroline-4-hydroxy-2-carboxylate aminohydrolase (decyclizing) | 1-Pyrroline-4-hydroxy-2-carboxylate + H2O + H+ ⇌ 2,5-Dioxopentanoate + Ammonium | cytosol | 3.5.4.22 | g.3133.peg.1289 | -
5DOAN: 5-deoxyadenosine nuclosidase | 5-Deoxyadenosine + H2O → 5-deoxyribose + Adenine | cytosol | - | - | -
ACOCT: N-acetylornithine carbamoyltransferase | N(2)-acetyl-L-ornithine + Carbamoyl phosphate → N-Acetyl-L-citrulline + phosphate | cytosol | 2.1.3.9 | 743710.3.peg.3556 | -
ACOTA: acetylornithine transaminase | N(2)-acetyl-L-ornithine + 2-Oxoglutarate ⇌ 2-acetamido-5-oxopentanoate + L-glutamate | cytosol | 2.6.1.11 | 743710.3.3550_7.peg | -
GLU5K: glutamate 5-kinase | ATP + L-glutamate → ADP + L-Glutamate 5-phosphate | cytosol | 2.7.2.11 | 743710.3.2350.peg or 743710.3.4189.peg | -
G5SDr: Glutamate-5-semialdehyde dehydrogenase, reversible | L-Glutamate 5-phosphate + H+ + NADPH ⇌ L-Glutamate 5-semialdehyde + NADP+ + phosphate | cytosol | 1.2.1.41 | 743710.3.2351.peg | -
ORNTAC: ornithine transacetylase | N(2)-acetyl-L-ornithine + L-glutamate ⇌ N-acetyl-L-glutamate(2-) + Ornithine | cytosol | 2.3.1.35 | 743710.3.2149_17.peg | -
ACGK: acetylglutamate kinase | N-acetyl-L-glutamate(2-) + ATP → N-acetyl-L-gamma-glutamyl phosphate(3-) + ADP | cytosol | 2.7.2.8 | 743710.3.3551_19_1.peg | -
HYPSUCORNS: putative succinylornthine synthesis (hypothetical reaction) | Ornithine + Succinate → H2O + N2-Succinyl-L-ornithine | cytosol | - | - | -
ORNTA: ornithine transaminase | 2-Oxoglutarate + Ornithine → L-Glutamate 5-semialdehyde + L-glutamate | cytosol | 2.6.1.13 | g.3133.peg.296 | -
ADMDCr: Adenosylmethionine Decarboxylase | S-Adenosyl-L-methionine + H+ ⇌ S-Adenosylmethioninamine + CO2 | cytosol | 4.1.1.50 | g.3133.peg.142 | -
ALPHNH: allophanate hydrolase | Allophanate + H2O + 3 H+ → 2 CO2 + 2 Ammonium | cytosol | 3.5.1.54 | g.3133.peg.2438 and (g.3133.peg.2438 or g.3133.peg.2241) | -
ARGDC: arginine decarboxylase | L-arginine + H+ → agmatinium(2+) + CO2 | cytosol | 4.1.1.19 | g.3133.peg.1673 or g.3133.peg.3536 | -
AGMT: agmatinase | agmatinium(2+) + H2O → Putrescine + Urea | cytosol | 3.5.3.11 | g.3133.peg.4065 | -
UREA: urease | H2O + 2 H+ + Urea → CO2 + 2 Ammonium | cytosol | 3.5.1.5 | g.3133.peg.4284 and g.3133.peg.4235 and g.3133.peg.4240 | -
EHGLAT: L-Erythro-4-Hydroxyglutamate:2-Oxoglutarate Aminotransferase | 2-Oxoglutarate + erythro-4-hydroxy-L-glutamate(1-) → 4-hydroxy-2-oxoglutarate(2-) + L-glutamate | cytosol | 2.6.1.1 | g.3133.peg.495 or g.3133.peg.2056 or g.3133.peg.1856 or g.3133.peg.2421 or g.3133.peg.2214 or g.3133.peg.2137 or g.3133.peg.2213 | -
DDPGA: 2-dehydro-3-deoxy-phosphogluconate aldolase | 4-hydroxy-2-oxoglutarate(2-) ⇌ glyoxylate + Pyruvate | cytosol | 4.1.2.14 | (g.3133.peg.1235 and g.3133.peg.1235) or g.3133.peg.1235 | -
GGGABADr: gamma-glutamyl-gamma aminobutyric acid dehydrogenase | gamma-glutamyl-gamma-butyraldehyde + H2O + NADP+ ⇌ gamma-glutamyl-gamma aminobutyric acid + 2 H+ + NADPH | cytosol | 1.2.1.- | g.3133.peg.1671 | -
GGGABARr: Gamma-glutamyl-gamma aminobutyric acid dehydrogenase, NAD | gamma-glutamyl-gamma-butyraldehyde + H2O + NAD+ ⇌ gamma-glutamyl-gamma aminobutyric acid + 2 H+ + NADH | cytosol | 1.2.1.- | g.3133.peg.1671 | -
MTAN: methylthioadenosine nucleosidase | 5-Methylthioadenosine + H2O → 5-Methylthio-D-ribose + Adenine | cytosol | 3.2.2.16 | g.3133.peg.922 and g.3133.peg.922 | -
MTRK: 5-methylthioribose kinase | 5-Methylthio-D-ribose + ATP → 5-Methylthio-5-deoxy-D-ribose 1-phosphate + ADP + H+ | cytosol | 2.7.1.100 | g.3133.peg.1631 | -
MTRI: 5-Methylthioribose-1-Phosphate Isomerase | 5-Methylthio-5-deoxy-D-ribose 1-phosphate ⇌ 5-Methylthio-5-deoxy-D-ribulose 1-phosphate | cytosol | 5.3.1.23 | g.3133.peg.1884 | -
MDRPD: 5-Methylthio-5-Deoxy-D-Ribulose 1-Phosphate Dehydratase | 5-Methylthio-5-deoxy-D-ribulose 1-phosphate → 2,3-diketo-5-methylthio-1-phosphopentane + H2O | cytosol | 4.2.1.109 | g.3133.peg.1286 | -
NOS1: Nitric Oxide Synthase (Intermediate Forming) | L-arginine + H+ + NADPH + O2 → H2O + NADP+ + N-(omega)-Hydroxyarginine | cytosol | 1.14.13.39 | g.3133.peg.3592 | -
NWHARGOX: N-(omega)-Hydroxyarginine,NADPH:oxygen oxidoreductase (nitric-oxide-forming) | NADPH + 2 N-(omega)-Hydroxyarginine + 2 O2 → 2 L-citrulline + 2 H2O + H+ + NADP+ + 2 Nitric oxide | cytosol | 1.14.13.165 | g.3133.peg.3592 | -
P5CRyr: L-ProlineNADP+ 5-oxidoreductase | NADP+ + L-proline ⇌ 1-Pyrroline-5-carboxylate + 2 H+ + NADPH | cytosol | 1.5.1.2 | 743710.3.peg.1785 or 743710.3.peg.2328 or 743710.3.peg.4190 | -
PRO1x: L-ProlineNAD+ 5-Oxidoreductase | NAD+ + L-proline → 1-Pyrroline-5-carboxylate + 2 H+ + NADH | cytosol | 1.5.1.2, 1.5.99.8 | g.3133.peg.1395 or (g.3133.peg.3615 or g.3133.peg.524) | -
PROD2: Proline Dehydrogenase | FAD + L-proline → 1-Pyrroline-5-carboxylate + FADH2 + H+ | cytosol | 1.5.-.-, 1.5.99.8 | g.3133.peg.2914 or g.3133.peg.522 | -
SPMDAT1: Spermidine acetyltransferase | Acetyl-CoA + Spermidine → N(1)-acetylspermidinium(2+) + CoA + H+ | cytosol | 2.3.1.57 | g.3133.peg.3480 | -
SPMDAT2: Spermidine acetyltransferase (N8) | Acetyl-CoA + Spermidine → CoA + H+ + N(8)-acetylspermidinium(2+) | cytosol | 2.3.1.57, 2.6.1.29 | g.3133.peg.3480 | -
SUCCITRDSs: N-succinyl-L-citrulline desuccinylase (spontaneous) | H2O + N-succinyl-L-citrulline → L-citrulline + H+ + Succinate | cytosol | - | - | -
HPROxr: L-hydroxyproline oxidase (NAD), reversible | L-1-Pyrroline-3-hydroxy-5-carboxylate + 2 H+ + NADH ⇌ trans-4-hydroxy-L-proline + NAD+ | cytosol | 1.5.1.2, 1.5.1.12 | g.3133.peg.1395 | -
HPROyr: L-hydroxyproline oxidase (NADP), reversible | L-1-Pyrroline-3-hydroxy-5-carboxylate + 2 H+ + NADPH ⇌ trans-4-hydroxy-L-proline + NADP+ | cytosol | 1.5.1.2, 1.5.1.12 | g.3133.peg.1395 | -
PROD3i: Proline dehydrogenase (trans-4-Hydroxy-L-proline), irreversible | trans-4-hydroxy-L-proline + FAD → L-1-Pyrroline-3-hydroxy-5-carboxylate + FADH2 + H+ | cytosol | - | g.3133.peg.2914 or g.3133.peg.522 | -

Genes: g.3133.peg.1289, 743710.3.3551_19_1.peg, 743710.3.peg.3556, 743710.3.3550_7.peg, g.3133.peg.142, g.3133.peg.4065, g.3133.peg.2438, g.3133.peg.2241, g.3133.peg.1673, g.3133.peg.3536, g.3133.peg.1235, g.3133.peg.495, g.3133.peg.2056, g.3133.peg.1856, g.3133.peg.2421, g.3133.peg.2214, g.3133.peg.2137, g.3133.peg.2213, 743710.3.2351.peg, g.3133.peg.1671, 743710.3.2350.peg, 743710.3.4189.peg, g.3133.peg.1395, g.3133.peg.1286, g.3133.peg.922, g.3133.peg.1884, g.3133.peg.1631, g.3133.peg.3592, g.3133.peg.296, 743710.3.2149_17.peg, 743710.3.peg.1785, 743710.3.peg.2328, 743710.3.peg.4190, g.3133.peg.3615, g.3133.peg.524, g.3133.peg.2914, g.3133.peg.522, g.3133.peg.3480, g.3133.peg.4284, g.3133.peg.4235, g.3133.peg.4240